iFX1172 (FengxuSysbio/eciFX1172): Transport (part 4 of 5)
Organism: an organism or community that the file does not name
785 reactions and 221 genes.
The model file names no subsystems; reactions are grouped by the subsystem or pathway that their identifiers have in BiGG, VMH, KEGG or MetaCyc, so a group may be only a fragment of its pathway.

451. ARBt2r_reverse_num1
   L-Arabinose [cytoplasm] + H+ [cytoplasm] → L-Arabinose [extracellular] + H+ [extracellular]
   Genes: GA0070618_3533

452. L-arabinose transport via proton symport
   L-Arabinose [extracellular] + H+ [extracellular] → L-Arabinose [cytoplasm] + H+ [cytoplasm]
   Genes: GA0070618_3533
   Note: Included by getModelFromHomology

453. ARBt2r_reverse_num2
   L-Arabinose [cytoplasm] + H+ [cytoplasm] → L-Arabinose [extracellular] + H+ [extracellular]
   Genes: GA0070618_4153

454. L-arabinose transport via ABC system
   L-Arabinose [extracellular] + ATP [cytoplasm] + H2O [cytoplasm] → ADP [cytoplasm] + L-Arabinose [cytoplasm] + H+ [cytoplasm] + Phosphate [cytoplasm]
   Genes: GA0070618_4234
   Note: Included by getModelFromHomology

455. ARBt2r_reverse_num3
   L-Arabinose [cytoplasm] + H+ [cytoplasm] → L-Arabinose [extracellular] + H+ [extracellular]
   Genes: GA0070618_4234

456. L-arabinose transport via ABC system
   L-Arabinose [extracellular] + ATP [cytoplasm] + H2O [cytoplasm] → ADP [cytoplasm] + L-Arabinose [cytoplasm] + H+ [cytoplasm] + Phosphate [cytoplasm]
   Genes: GA0070618_4617
   Note: Included by getModelFromHomology

457. ARBt2r_reverse_num4
   L-Arabinose [cytoplasm] + H+ [cytoplasm] → L-Arabinose [extracellular] + H+ [extracellular]
   Genes: GA0070618_4617

458. L-arabinose transport via ABC system
   L-Arabinose [extracellular] + ATP [cytoplasm] + H2O [cytoplasm] → ADP [cytoplasm] + L-Arabinose [cytoplasm] + H+ [cytoplasm] + Phosphate [cytoplasm]
   Genes: GA0070618_3533
   Note: Included by getModelFromHomology

459. ARBt2r_reverse_num5
   L-Arabinose [cytoplasm] + H+ [cytoplasm] → L-Arabinose [extracellular] + H+ [extracellular]
   Genes: GA0070618_5791

460. L-arabinose transport via ABC system
   L-Arabinose [extracellular] + ATP [cytoplasm] + H2O [cytoplasm] → ADP [cytoplasm] + L-Arabinose [cytoplasm] + H+ [cytoplasm] + Phosphate [cytoplasm]
   Genes: GA0070618_4153
   Note: Included by getModelFromHomology

461. L-arabinose transport via ABC system
   L-Arabinose [extracellular] + ATP [cytoplasm] + H2O [cytoplasm] → ADP [cytoplasm] + L-Arabinose [cytoplasm] + H+ [cytoplasm] + Phosphate [cytoplasm]
   Genes: GA0070618_4234
   Note: Included by getModelFromHomology

462. L-arabinose transport via ABC system
   L-Arabinose [extracellular] + ATP [cytoplasm] + H2O [cytoplasm] → ADP [cytoplasm] + L-Arabinose [cytoplasm] + H+ [cytoplasm] + Phosphate [cytoplasm]
   Genes: GA0070618_4617
   Note: Included by getModelFromHomology

463. L-arabinose transport via ABC system
   L-Arabinose [extracellular] + ATP [cytoplasm] + H2O [cytoplasm] → ADP [cytoplasm] + L-Arabinose [cytoplasm] + H+ [cytoplasm] + Phosphate [cytoplasm]
   Note: Included by getModelFromHomology

464. L-arabinose transport via proton symport
   L-Arabinose [extracellular] + H+ [extracellular] → L-Arabinose [cytoplasm] + H+ [cytoplasm]
   Genes: GA0070618_4153
   Note: Included by getModelFromHomology

465. L-arabinose transport via proton symport
   L-Arabinose [extracellular] + H+ [extracellular] → L-Arabinose [cytoplasm] + H+ [cytoplasm]
   Genes: GA0070618_4234
   Note: Included by getModelFromHomology

466. L-arabinose transport via proton symport
   L-Arabinose [extracellular] + H+ [extracellular] → L-Arabinose [cytoplasm] + H+ [cytoplasm]
   Genes: GA0070618_4617
   Note: Included by getModelFromHomology

467. L-arabinose transport via proton symport
   L-Arabinose [extracellular] + H+ [extracellular] → L-Arabinose [cytoplasm] + H+ [cytoplasm]
   Genes: GA0070618_5791
   Note: Included by getModelFromHomology

468. L-arginine transport via ABC system
   L-Arginine [extracellular] + ATP [cytoplasm] + H2O [cytoplasm] → ADP [cytoplasm] + L-Arginine [cytoplasm] + H+ [cytoplasm] + Phosphate [cytoplasm]
   Genes: GA0070618_4007
   Note: Included by getModelFromHomology

469. L-arginine transport out via proton antiport
   L-Arginine [cytoplasm] + H+ [extracellular] → L-Arginine [extracellular] + H+ [cytoplasm]
   Genes: GA0070618_1156
   Note: Included by getModelFromHomology

470. L-arginine transport via ABC system
   L-Arginine [extracellular] + ATP [cytoplasm] + H2O [cytoplasm] → ADP [cytoplasm] + L-Arginine [cytoplasm] + H+ [cytoplasm] + Phosphate [cytoplasm]
   Genes: GA0070618_0398
   Note: Included by getModelFromHomology

471. ARGORNt7_reverse
   L-Arginine [cytoplasm] + Ornithine [extracellular] → L-Arginine [extracellular] + Ornithine [cytoplasm]

472. L-arginine transport via ABC system
   L-Arginine [extracellular] + ATP [cytoplasm] + H2O [cytoplasm] → ADP [cytoplasm] + L-Arginine [cytoplasm] + H+ [cytoplasm] + Phosphate [cytoplasm]
   Genes: GA0070618_4694
   Note: Included by getModelFromHomology

473. L-arginine transport via ABC system
   L-Arginine [extracellular] + ATP [cytoplasm] + H2O [cytoplasm] → ADP [cytoplasm] + L-Arginine [cytoplasm] + H+ [cytoplasm] + Phosphate [cytoplasm]
   Genes: GA0070618_5089
   Note: Included by getModelFromHomology

474. L-arginine transport via ABC system
   L-Arginine [extracellular] + ATP [cytoplasm] + H2O [cytoplasm] → ADP [cytoplasm] + L-Arginine [cytoplasm] + H+ [cytoplasm] + Phosphate [cytoplasm]
   Genes: GA0070618_5932
   Note: Included by getModelFromHomology

475. L-arginine transport via ABC system
   L-Arginine [extracellular] + ATP [cytoplasm] + H2O [cytoplasm] → ADP [cytoplasm] + L-Arginine [cytoplasm] + H+ [cytoplasm] + Phosphate [cytoplasm]
   Note: Included by getModelFromHomology

476. L-asparagine reversible transport via proton symport
   L-Asparagine [extracellular] + H+ [extracellular] → L-Asparagine [cytoplasm] + H+ [cytoplasm]
   Genes: ansP
   Note: Added via addRxnsGenesMets()

477. ASNt2r_reverse
   L-Asparagine [cytoplasm] + H+ [cytoplasm] → L-Asparagine [extracellular] + H+ [extracellular]
   Genes: ansP

478. calcium (Ca+2) transport in/out via proton antiport
   Calcium [cytoplasm] + H+ [extracellular] → Calcium [extracellular] + H+ [cytoplasm]
   Genes: GA0070618_5200
   Note: Included by getModelFromHomology

479. CA2t4_reverse
   Calcium [extracellular] + H+ [cytoplasm] → Calcium [cytoplasm] + H+ [extracellular]
   Genes: GA0070618_5200

480. Catechol transport via facilitated diffusion
   CATECHOL [extracellular] → CATECHOL [cytoplasm]
   Genes: GA0070618_5435
   Note: Included by getModelFromHomology

481. CATECHOLt_reverse
   CATECHOL [cytoplasm] → CATECHOL [extracellular]
   Genes: GA0070618_5435

482. Cadmium (Cd+2) ABC transporter
   ATP [cytoplasm] + Cadmium [cytoplasm] + H2O [cytoplasm] → ADP [cytoplasm] + Cadmium [extracellular] + H+ [cytoplasm] + Phosphate [cytoplasm]
   Genes: GA0070618_0270
   Note: Included by getModelFromHomology

483. CD2t4_reverse_num1
   Cadmium [extracellular] + H+ [cytoplasm] → Cadmium [cytoplasm] + H+ [extracellular]
   Genes: GA0070618_6255 and GA0070618_0950

484. cadmium (Cd+2) transport in/out via proton antiport
   Cadmium [cytoplasm] + H+ [extracellular] → Cadmium [extracellular] + H+ [cytoplasm]
   Genes: GA0070618_6255 and GA0070618_0950
   Note: Included by getModelFromHomology

485. CD2t4_reverse_num2
   Cadmium [extracellular] + H+ [cytoplasm] → Cadmium [cytoplasm] + H+ [extracellular]
   Genes: GA0070618_6255 and GA0070618_6255

486. Cadmium (Cd+2) ABC transporter
   ATP [cytoplasm] + Cadmium [cytoplasm] + H2O [cytoplasm] → ADP [cytoplasm] + Cadmium [extracellular] + H+ [cytoplasm] + Phosphate [cytoplasm]
   Genes: GA0070618_1447
   Note: Included by getModelFromHomology

487. CD2t4_reverse_num3
   Cadmium [extracellular] + H+ [cytoplasm] → Cadmium [cytoplasm] + H+ [extracellular]
   Genes: GA0070618_6255

488. Cadmium (Cd+2) ABC transporter
   ATP [cytoplasm] + Cadmium [cytoplasm] + H2O [cytoplasm] → ADP [cytoplasm] + Cadmium [extracellular] + H+ [cytoplasm] + Phosphate [cytoplasm]
   Genes: GA0070618_3608
   Note: Included by getModelFromHomology

489. CD2t4_reverse_num4
   Cadmium [extracellular] + H+ [cytoplasm] → Cadmium [cytoplasm] + H+ [extracellular]
   Genes: GA0070618_6255 and GA0070618_6255

490. cadmium (Cd+2) transport in/out via proton antiport
   Cadmium [cytoplasm] + H+ [extracellular] → Cadmium [extracellular] + H+ [cytoplasm]
   Genes: GA0070618_6255 and GA0070618_6255
   Note: Included by getModelFromHomology

491. CD2t4_reverse_num5
   Cadmium [extracellular] + H+ [cytoplasm] → Cadmium [cytoplasm] + H+ [extracellular]
   Genes: GA0070618_6255 and GA0070618_6085

492. cadmium (Cd+2) transport in/out via proton antiport
   Cadmium [cytoplasm] + H+ [extracellular] → Cadmium [extracellular] + H+ [cytoplasm]
   Genes: GA0070618_6255
   Note: Included by getModelFromHomology

493. CD2t4_reverse_num6
   Cadmium [extracellular] + H+ [cytoplasm] → Cadmium [cytoplasm] + H+ [extracellular]
   Genes: GA0070618_6255 and GA0070618_3642

494. cadmium (Cd+2) transport in/out via proton antiport
   Cadmium [cytoplasm] + H+ [extracellular] → Cadmium [extracellular] + H+ [cytoplasm]
   Genes: GA0070618_6255 and GA0070618_6255
   Note: Included by getModelFromHomology

495. cadmium (Cd+2) transport in/out via proton antiport
   Cadmium [cytoplasm] + H+ [extracellular] → Cadmium [extracellular] + H+ [cytoplasm]
   Genes: GA0070618_6255 and GA0070618_6085
   Note: Included by getModelFromHomology

496. cadmium (Cd+2) transport in/out via proton antiport
   Cadmium [cytoplasm] + H+ [extracellular] → Cadmium [extracellular] + H+ [cytoplasm]
   Genes: GA0070618_6255 and GA0070618_3642
   Note: Included by getModelFromHomology

497. chitobiose transport via ABC system
   ATP [cytoplasm] + chitobiose [extracellular] + H2O [cytoplasm] → ADP [cytoplasm] + chitobiose [cytoplasm] + H+ [cytoplasm] + Phosphate [cytoplasm]
   Note: Included by getModelFromHomology

498. chitobiose transport via facilitated diffsuion
   chitobiose [cytoplasm] → chitobiose [extracellular]
   Genes: GA0070618_5962
   Note: Included by getModelFromHomology

499. chitobiose transport via ABC system
   ATP [cytoplasm] + chitobiose [extracellular] + H2O [cytoplasm] → ADP [cytoplasm] + chitobiose [cytoplasm] + H+ [cytoplasm] + Phosphate [cytoplasm]
   Genes: GA0070618_1474
   Note: Included by getModelFromHomology

500. chitobiose transport via ABC system
   ATP [cytoplasm] + chitobiose [extracellular] + H2O [cytoplasm] → ADP [cytoplasm] + chitobiose [cytoplasm] + H+ [cytoplasm] + Phosphate [cytoplasm]
   Genes: GA0070618_2552
   Note: Included by getModelFromHomology

501. chitobiose transport via ABC system
   ATP [cytoplasm] + chitobiose [extracellular] + H2O [cytoplasm] → ADP [cytoplasm] + chitobiose [cytoplasm] + H+ [cytoplasm] + Phosphate [cytoplasm]
   Genes: GA0070618_3653
   Note: Included by getModelFromHomology

502. chitobiose transport via ABC system
   ATP [cytoplasm] + chitobiose [extracellular] + H2O [cytoplasm] → ADP [cytoplasm] + chitobiose [cytoplasm] + H+ [cytoplasm] + Phosphate [cytoplasm]
   Genes: GA0070618_4216
   Note: Included by getModelFromHomology

503. chitobiose transport via ABC system
   ATP [cytoplasm] + chitobiose [extracellular] + H2O [cytoplasm] → ADP [cytoplasm] + chitobiose [cytoplasm] + H+ [cytoplasm] + Phosphate [cytoplasm]
   Genes: GA0070618_4652
   Note: Included by getModelFromHomology

504. chitobiose transport via ABC system
   ATP [cytoplasm] + chitobiose [extracellular] + H2O [cytoplasm] → ADP [cytoplasm] + chitobiose [cytoplasm] + H+ [cytoplasm] + Phosphate [cytoplasm]
   Genes: GA0070618_6029
   Note: Included by getModelFromHomology

505. chitobiose transport via ABC system
   ATP [cytoplasm] + chitobiose [extracellular] + H2O [cytoplasm] → ADP [cytoplasm] + chitobiose [cytoplasm] + H+ [cytoplasm] + Phosphate [cytoplasm]
   Note: Included by getModelFromHomology

506. chitobiose transport via ABC system
   ATP [cytoplasm] + chitobiose [extracellular] + H2O [cytoplasm] → ADP [cytoplasm] + chitobiose [cytoplasm] + H+ [cytoplasm] + Phosphate [cytoplasm]
   Genes: GA0070618_1474
   Note: Included by getModelFromHomology

507. chitobiose transport via ABC system
   ATP [cytoplasm] + chitobiose [extracellular] + H2O [cytoplasm] → ADP [cytoplasm] + chitobiose [cytoplasm] + H+ [cytoplasm] + Phosphate [cytoplasm]
   Genes: GA0070618_2552
   Note: Included by getModelFromHomology

508. chitobiose transport via ABC system
   ATP [cytoplasm] + chitobiose [extracellular] + H2O [cytoplasm] → ADP [cytoplasm] + chitobiose [cytoplasm] + H+ [cytoplasm] + Phosphate [cytoplasm]
   Genes: GA0070618_3653
   Note: Included by getModelFromHomology

509. chitobiose transport via ABC system
   ATP [cytoplasm] + chitobiose [extracellular] + H2O [cytoplasm] → ADP [cytoplasm] + chitobiose [cytoplasm] + H+ [cytoplasm] + Phosphate [cytoplasm]
   Genes: GA0070618_4216
   Note: Included by getModelFromHomology

510. chitobiose transport via ABC system
   ATP [cytoplasm] + chitobiose [extracellular] + H2O [cytoplasm] → ADP [cytoplasm] + chitobiose [cytoplasm] + H+ [cytoplasm] + Phosphate [cytoplasm]
   Genes: GA0070618_4652
   Note: Included by getModelFromHomology

511. chitobiose transport via ABC system
   ATP [cytoplasm] + chitobiose [extracellular] + H2O [cytoplasm] → ADP [cytoplasm] + chitobiose [cytoplasm] + H+ [cytoplasm] + Phosphate [cytoplasm]
   Genes: GA0070618_6029
   Note: Included by getModelFromHomology

512. chitobiose transport via ABC system
   ATP [cytoplasm] + chitobiose [extracellular] + H2O [cytoplasm] → ADP [cytoplasm] + chitobiose [cytoplasm] + H+ [cytoplasm] + Phosphate [cytoplasm]
   Note: Included by getModelFromHomology

513. chitobiose transport via ABC system
   ATP [cytoplasm] + chitobiose [extracellular] + H2O [cytoplasm] → ADP [cytoplasm] + chitobiose [cytoplasm] + H+ [cytoplasm] + Phosphate [cytoplasm]
   Genes: GA0070618_1474
   Note: Included by getModelFromHomology

514. chitobiose transport via ABC system
   ATP [cytoplasm] + chitobiose [extracellular] + H2O [cytoplasm] → ADP [cytoplasm] + chitobiose [cytoplasm] + H+ [cytoplasm] + Phosphate [cytoplasm]
   Genes: GA0070618_2552
   Note: Included by getModelFromHomology

515. chitobiose transport via ABC system
   ATP [cytoplasm] + chitobiose [extracellular] + H2O [cytoplasm] → ADP [cytoplasm] + chitobiose [cytoplasm] + H+ [cytoplasm] + Phosphate [cytoplasm]
   Genes: GA0070618_3653
   Note: Included by getModelFromHomology

516. chitobiose transport via ABC system
   ATP [cytoplasm] + chitobiose [extracellular] + H2O [cytoplasm] → ADP [cytoplasm] + chitobiose [cytoplasm] + H+ [cytoplasm] + Phosphate [cytoplasm]
   Genes: GA0070618_4216
   Note: Included by getModelFromHomology

517. chitobiose transport via ABC system
   ATP [cytoplasm] + chitobiose [extracellular] + H2O [cytoplasm] → ADP [cytoplasm] + chitobiose [cytoplasm] + H+ [cytoplasm] + Phosphate [cytoplasm]
   Genes: GA0070618_4652
   Note: Included by getModelFromHomology

518. chitobiose transport via ABC system
   ATP [cytoplasm] + chitobiose [extracellular] + H2O [cytoplasm] → ADP [cytoplasm] + chitobiose [cytoplasm] + H+ [cytoplasm] + Phosphate [cytoplasm]
   Genes: GA0070618_6029
   Note: Included by getModelFromHomology

519. chitobiose transport via ABC system
   ATP [cytoplasm] + chitobiose [extracellular] + H2O [cytoplasm] → ADP [cytoplasm] + chitobiose [cytoplasm] + H+ [cytoplasm] + Phosphate [cytoplasm]
   Note: Included by getModelFromHomology

520. chitobiose transport via ABC system
   ATP [cytoplasm] + chitobiose [extracellular] + H2O [cytoplasm] → ADP [cytoplasm] + chitobiose [cytoplasm] + H+ [cytoplasm] + Phosphate [cytoplasm]
   Genes: GA0070618_1474
   Note: Included by getModelFromHomology

521. chitobiose transport via ABC system
   ATP [cytoplasm] + chitobiose [extracellular] + H2O [cytoplasm] → ADP [cytoplasm] + chitobiose [cytoplasm] + H+ [cytoplasm] + Phosphate [cytoplasm]
   Genes: GA0070618_2552
   Note: Included by getModelFromHomology

522. chitobiose transport via ABC system
   ATP [cytoplasm] + chitobiose [extracellular] + H2O [cytoplasm] → ADP [cytoplasm] + chitobiose [cytoplasm] + H+ [cytoplasm] + Phosphate [cytoplasm]
   Genes: GA0070618_3653
   Note: Included by getModelFromHomology

523. chitobiose transport via ABC system
   ATP [cytoplasm] + chitobiose [extracellular] + H2O [cytoplasm] → ADP [cytoplasm] + chitobiose [cytoplasm] + H+ [cytoplasm] + Phosphate [cytoplasm]
   Genes: GA0070618_4216
   Note: Included by getModelFromHomology

524. chitobiose transport via ABC system
   ATP [cytoplasm] + chitobiose [extracellular] + H2O [cytoplasm] → ADP [cytoplasm] + chitobiose [cytoplasm] + H+ [cytoplasm] + Phosphate [cytoplasm]
   Genes: GA0070618_4652
   Note: Included by getModelFromHomology

525. chitobiose transport via ABC system
   ATP [cytoplasm] + chitobiose [extracellular] + H2O [cytoplasm] → ADP [cytoplasm] + chitobiose [cytoplasm] + H+ [cytoplasm] + Phosphate [cytoplasm]
   Genes: GA0070618_6029
   Note: Included by getModelFromHomology

526. chitobiose transport via ABC system
   ATP [cytoplasm] + chitobiose [extracellular] + H2O [cytoplasm] → ADP [cytoplasm] + chitobiose [cytoplasm] + H+ [cytoplasm] + Phosphate [cytoplasm]
   Note: Included by getModelFromHomology

527. chitobiose transport via ABC system
   ATP [cytoplasm] + chitobiose [extracellular] + H2O [cytoplasm] → ADP [cytoplasm] + chitobiose [cytoplasm] + H+ [cytoplasm] + Phosphate [cytoplasm]
   Genes: GA0070618_4562
   Note: Included by getModelFromHomology

528. chitobiose transport via ABC system
   ATP [cytoplasm] + chitobiose [extracellular] + H2O [cytoplasm] → ADP [cytoplasm] + chitobiose [cytoplasm] + H+ [cytoplasm] + Phosphate [cytoplasm]
   Note: Included by getModelFromHomology

529. chitobiose transport via ABC system
   ATP [cytoplasm] + chitobiose [extracellular] + H2O [cytoplasm] → ADP [cytoplasm] + chitobiose [cytoplasm] + H+ [cytoplasm] + Phosphate [cytoplasm]
   Genes: GA0070618_4561
   Note: Included by getModelFromHomology

530. chitobiose transport via ABC system
   ATP [cytoplasm] + chitobiose [extracellular] + H2O [cytoplasm] → ADP [cytoplasm] + chitobiose [cytoplasm] + H+ [cytoplasm] + Phosphate [cytoplasm]
   Note: Included by getModelFromHomology

531. chitobiose transport via ABC system
   ATP [cytoplasm] + chitobiose [extracellular] + H2O [cytoplasm] → ADP [cytoplasm] + chitobiose [cytoplasm] + H+ [cytoplasm] + Phosphate [cytoplasm]
   Genes: GA0070618_1474
   Note: Included by getModelFromHomology

532. chitobiose transport via ABC system
   ATP [cytoplasm] + chitobiose [extracellular] + H2O [cytoplasm] → ADP [cytoplasm] + chitobiose [cytoplasm] + H+ [cytoplasm] + Phosphate [cytoplasm]
   Genes: GA0070618_2552
   Note: Included by getModelFromHomology

533. chitobiose transport via ABC system
   ATP [cytoplasm] + chitobiose [extracellular] + H2O [cytoplasm] → ADP [cytoplasm] + chitobiose [cytoplasm] + H+ [cytoplasm] + Phosphate [cytoplasm]
   Genes: GA0070618_3653
   Note: Included by getModelFromHomology

534. chitobiose transport via ABC system
   ATP [cytoplasm] + chitobiose [extracellular] + H2O [cytoplasm] → ADP [cytoplasm] + chitobiose [cytoplasm] + H+ [cytoplasm] + Phosphate [cytoplasm]
   Genes: GA0070618_4216
   Note: Included by getModelFromHomology

535. chitobiose transport via ABC system
   ATP [cytoplasm] + chitobiose [extracellular] + H2O [cytoplasm] → ADP [cytoplasm] + chitobiose [cytoplasm] + H+ [cytoplasm] + Phosphate [cytoplasm]
   Genes: GA0070618_4652
   Note: Included by getModelFromHomology

536. chitobiose transport via ABC system
   ATP [cytoplasm] + chitobiose [extracellular] + H2O [cytoplasm] → ADP [cytoplasm] + chitobiose [cytoplasm] + H+ [cytoplasm] + Phosphate [cytoplasm]
   Genes: GA0070618_6029
   Note: Included by getModelFromHomology

537. citrulline transport via facilitated diffusion
   L-Citrulline [cytoplasm] → citrulline [extracellular]
   Note: Added via addRxnsGenesMets()

538. CITRLt_reverse
   citrulline [extracellular] → L-Citrulline [cytoplasm]

539. cobalt transport in via permease (no H+)
   Co2+ [extracellular] → Co2+ [cytoplasm]
   Genes: GA0070618_2105
   Note: Included by getModelFromHomology

540. cobalt (Co+2) transport out via proton antiport
   Co2+ [cytoplasm] + H+ [extracellular] → Co2+ [extracellular] + H+ [cytoplasm]
   Genes: GA0070618_0950
   Note: Included by getModelFromHomology

541. Cobalt transport via ABC system
   ATP [cytoplasm] + Co2+ [extracellular] + H2O [cytoplasm] → ADP [cytoplasm] + Co2+ [cytoplasm] + H+ [cytoplasm] + Phosphate [cytoplasm]
   Genes: GA0070618_5301 and GA0070618_5302 and GA0070618_5300
   Note: Included by getModelFromHomology

542. cobalt (Co+2) transport out via proton antiport
   Co2+ [cytoplasm] + H+ [extracellular] → Co2+ [extracellular] + H+ [cytoplasm]
   Genes: GA0070618_3642
   Note: Included by getModelFromHomology

543. Cobalt transport via ABC system
   ATP [cytoplasm] + Co2+ [extracellular] + H2O [cytoplasm] → ADP [cytoplasm] + Co2+ [cytoplasm] + H+ [cytoplasm] + Phosphate [cytoplasm]
   Genes: GA0070618_5755 and GA0070618_5302 and GA0070618_5300
   Note: Included by getModelFromHomology

544. cobalt (Co+2) transport out via proton antiport
   Co2+ [cytoplasm] + H+ [extracellular] → Co2+ [extracellular] + H+ [cytoplasm]
   Genes: GA0070618_6085
   Note: Included by getModelFromHomology

545. Cobalt transport via ABC system
   ATP [cytoplasm] + Co2+ [extracellular] + H2O [cytoplasm] → ADP [cytoplasm] + Co2+ [cytoplasm] + H+ [cytoplasm] + Phosphate [cytoplasm]
   Genes: GA0070618_5754 and GA0070618_5302 and GA0070618_5300
   Note: Included by getModelFromHomology

546. cobalt (Co+2) transport out via proton antiport
   Co2+ [cytoplasm] + H+ [extracellular] → Co2+ [extracellular] + H+ [cytoplasm]
   Genes: GA0070618_6255
   Note: Included by getModelFromHomology

547. Cobalt transport via ABC system
   ATP [cytoplasm] + Co2+ [extracellular] + H2O [cytoplasm] → ADP [cytoplasm] + Co2+ [cytoplasm] + H+ [cytoplasm] + Phosphate [cytoplasm]
   Genes: GA0070618_2265 and GA0070618_5302 and GA0070618_5300
   Note: Included by getModelFromHomology

548. cytosine transport in via proton symport
   Cytosine [extracellular] + H+ [extracellular] → Cytosine [cytoplasm] + H+ [cytoplasm]

549. CSNt2r_reverse
   Cytosine [cytoplasm] + H+ [cytoplasm] → Cytosine [extracellular] + H+ [extracellular]

550. cytosine transport in via proton symport, reversible
   Cytosine [extracellular] + H+ [extracellular] → Cytosine [cytoplasm] + H+ [cytoplasm]

551. cytochrome bc1c complex (reductase, menaquinol: 2 protons)
   2 Ferricytochrome c [cytoplasm] + 6 H+ [cytoplasm] + Menaquinol 9 [cytoplasm] → 2 Ferrocytochrome c [cytoplasm] + 6 H+ [extracellular] + Menaquinone 9 [cytoplasm]
   Note: Included by getModelFromHomology

552. NADH dehydrogenase (menaquinone-9 & 3 protons), EC 1.6.5.3
   4 H+ [cytoplasm] + Menaquinone 9 [cytoplasm] + NADH [cytoplasm] → 3 H+ [extracellular] + Menaquinol 9 [cytoplasm] + NAD+ [cytoplasm]
   Note: Included by getModelFromHomology

553. cytochrome oxidase bd (menaquinol-9: 2 protons)
   2 H+ [cytoplasm] + Menaquinol 9 [cytoplasm] + 0.5 O2 [cytoplasm] → H2O [cytoplasm] + 2 H+ [extracellular] + Menaquinone 9 [cytoplasm]
   Genes: GA0070618_4517
   Note: Included by getModelFromHomology

554. succinate dehydrogenase (menaquione-9), EC 1.3.99.1
   2 H+ [extracellular] + Menaquinone 9 [cytoplasm] + Succinate [cytoplasm] → Fumarate [cytoplasm] + 2 H+ [cytoplasm] + Menaquinol 9 [cytoplasm]
   Genes: dhsA and dhsB and GA0070618_0057
   Note: Included by getModelFromHomology

555. cytochrome bc1c complex (reductase, menaquinol: 2 protons)
   2 Ferricytochrome c [cytoplasm] + 6 H+ [cytoplasm] + Menaquinol 9 [cytoplasm] → 2 Ferrocytochrome c [cytoplasm] + 6 H+ [extracellular] + Menaquinone 9 [cytoplasm]
   Genes: GA0070618_4524
   Note: Included by getModelFromHomology

556. NADH dehydrogenase (menaquinone-9 & 3 protons), EC 1.6.5.3
   4 H+ [cytoplasm] + Menaquinone 9 [cytoplasm] + NADH [cytoplasm] → 3 H+ [extracellular] + Menaquinol 9 [cytoplasm] + NAD+ [cytoplasm]
   Note: Included by getModelFromHomology

557. cytochrome oxidase bd (menaquinol-9: 2 protons)
   2 H+ [cytoplasm] + Menaquinol 9 [cytoplasm] + 0.5 O2 [cytoplasm] → H2O [cytoplasm] + 2 H+ [extracellular] + Menaquinone 9 [cytoplasm]
   Genes: GA0070618_6161
   Note: Included by getModelFromHomology

558. NADH dehydrogenase (menaquinone-9 & 3 protons), EC 1.6.5.3
   4 H+ [cytoplasm] + Menaquinone 9 [cytoplasm] + NADH [cytoplasm] → 3 H+ [extracellular] + Menaquinol 9 [cytoplasm] + NAD+ [cytoplasm]
   Note: Included by getModelFromHomology

559. cytochrome oxidase bd (menaquinol-9: 2 protons)
   2 H+ [cytoplasm] + Menaquinol 9 [cytoplasm] + 0.5 O2 [cytoplasm] → H2O [cytoplasm] + 2 H+ [extracellular] + Menaquinone 9 [cytoplasm]
   Note: Included by getModelFromHomology

560. NADH dehydrogenase (menaquinone-9 & 3 protons), EC 1.6.5.3
   4 H+ [cytoplasm] + Menaquinone 9 [cytoplasm] + NADH [cytoplasm] → 3 H+ [extracellular] + Menaquinol 9 [cytoplasm] + NAD+ [cytoplasm]
   Note: Included by getModelFromHomology

561. cytochrome oxidase bd (menaquinol-9: 2 protons)
   2 H+ [cytoplasm] + Menaquinol 9 [cytoplasm] + 0.5 O2 [cytoplasm] → H2O [cytoplasm] + 2 H+ [extracellular] + Menaquinone 9 [cytoplasm]
   Note: Included by getModelFromHomology

562. NADH dehydrogenase (menaquinone-9 & 3 protons), EC 1.6.5.3
   4 H+ [cytoplasm] + Menaquinone 9 [cytoplasm] + NADH [cytoplasm] → 3 H+ [extracellular] + Menaquinol 9 [cytoplasm] + NAD+ [cytoplasm]
   Note: Included by getModelFromHomology

563. cytochrome oxidase bd (menaquinol-9: 2 protons)
   2 H+ [cytoplasm] + Menaquinol 9 [cytoplasm] + 0.5 O2 [cytoplasm] → H2O [cytoplasm] + 2 H+ [extracellular] + Menaquinone 9 [cytoplasm]
   Genes: GA0070618_4524
   Note: Included by getModelFromHomology

564. NADH dehydrogenase (menaquinone-9 & 3 protons), EC 1.6.5.3
   4 H+ [cytoplasm] + Menaquinone 9 [cytoplasm] + NADH [cytoplasm] → 3 H+ [extracellular] + Menaquinol 9 [cytoplasm] + NAD+ [cytoplasm]
   Note: Included by getModelFromHomology

565. NADH dehydrogenase (menaquinone-9 & 3 protons), EC 1.6.5.3
   4 H+ [cytoplasm] + Menaquinone 9 [cytoplasm] + NADH [cytoplasm] → 3 H+ [extracellular] + Menaquinol 9 [cytoplasm] + NAD+ [cytoplasm]
   Note: Included by getModelFromHomology

566. NADH dehydrogenase (menaquinone-9 & 3 protons), EC 1.6.5.3
   4 H+ [cytoplasm] + Menaquinone 9 [cytoplasm] + NADH [cytoplasm] → 3 H+ [extracellular] + Menaquinol 9 [cytoplasm] + NAD+ [cytoplasm]
   Note: Included by getModelFromHomology

567. NADH dehydrogenase (menaquinone-9 & 3 protons), EC 1.6.5.3
   4 H+ [cytoplasm] + Menaquinone 9 [cytoplasm] + NADH [cytoplasm] → 3 H+ [extracellular] + Menaquinol 9 [cytoplasm] + NAD+ [cytoplasm]
   Note: Included by getModelFromHomology

568. NADH dehydrogenase (menaquinone-9 & 3 protons), EC 1.6.5.3
   4 H+ [cytoplasm] + Menaquinone 9 [cytoplasm] + NADH [cytoplasm] → 3 H+ [extracellular] + Menaquinol 9 [cytoplasm] + NAD+ [cytoplasm]
   Note: Included by getModelFromHomology

569. NADH dehydrogenase (menaquinone-9 & 3 protons), EC 1.6.5.3
   4 H+ [cytoplasm] + Menaquinone 9 [cytoplasm] + NADH [cytoplasm] → 3 H+ [extracellular] + Menaquinol 9 [cytoplasm] + NAD+ [cytoplasm]
   Note: Included by getModelFromHomology

570. NADH dehydrogenase (menaquinone-9 & 3 protons), EC 1.6.5.3
   4 H+ [cytoplasm] + Menaquinone 9 [cytoplasm] + NADH [cytoplasm] → 3 H+ [extracellular] + Menaquinol 9 [cytoplasm] + NAD+ [cytoplasm]
   Note: Included by getModelFromHomology

571. NADH dehydrogenase (menaquinone-9 & 3 protons), EC 1.6.5.3
   4 H+ [cytoplasm] + Menaquinone 9 [cytoplasm] + NADH [cytoplasm] → 3 H+ [extracellular] + Menaquinol 9 [cytoplasm] + NAD+ [cytoplasm]
   Note: Included by getModelFromHomology

572. NADH dehydrogenase (menaquinone-9 & 3 protons), EC 1.6.5.3
   4 H+ [cytoplasm] + Menaquinone 9 [cytoplasm] + NADH [cytoplasm] → 3 H+ [extracellular] + Menaquinol 9 [cytoplasm] + NAD+ [cytoplasm]
   Note: Included by getModelFromHomology

573. NADH dehydrogenase (menaquinone-9 & 3 protons), EC 1.6.5.3
   4 H+ [cytoplasm] + Menaquinone 9 [cytoplasm] + NADH [cytoplasm] → 3 H+ [extracellular] + Menaquinol 9 [cytoplasm] + NAD+ [cytoplasm]
   Note: Included by getModelFromHomology

574. NADH dehydrogenase (menaquinone-9 & 3 protons), EC 1.6.5.3
   4 H+ [cytoplasm] + Menaquinone 9 [cytoplasm] + NADH [cytoplasm] → 3 H+ [extracellular] + Menaquinol 9 [cytoplasm] + NAD+ [cytoplasm]
   Note: Included by getModelFromHomology

575. NADH dehydrogenase (menaquinone-9 & 3 protons), EC 1.6.5.3
   4 H+ [cytoplasm] + Menaquinone 9 [cytoplasm] + NADH [cytoplasm] → 3 H+ [extracellular] + Menaquinol 9 [cytoplasm] + NAD+ [cytoplasm]
   Note: Included by getModelFromHomology

576. NADH dehydrogenase (menaquinone-9 & 3 protons), EC 1.6.5.3
   4 H+ [cytoplasm] + Menaquinone 9 [cytoplasm] + NADH [cytoplasm] → 3 H+ [extracellular] + Menaquinol 9 [cytoplasm] + NAD+ [cytoplasm]
   Note: Included by getModelFromHomology

577. NADH dehydrogenase (menaquinone-9 & 3 protons), EC 1.6.5.3
   4 H+ [cytoplasm] + Menaquinone 9 [cytoplasm] + NADH [cytoplasm] → 3 H+ [extracellular] + Menaquinol 9 [cytoplasm] + NAD+ [cytoplasm]
   Note: Included by getModelFromHomology

578. NADH dehydrogenase (menaquinone-9 & 3 protons), EC 1.6.5.3
   4 H+ [cytoplasm] + Menaquinone 9 [cytoplasm] + NADH [cytoplasm] → 3 H+ [extracellular] + Menaquinol 9 [cytoplasm] + NAD+ [cytoplasm]
   Note: Included by getModelFromHomology

579. NADH dehydrogenase (menaquinone-9 & 3 protons), EC 1.6.5.3
   4 H+ [cytoplasm] + Menaquinone 9 [cytoplasm] + NADH [cytoplasm] → 3 H+ [extracellular] + Menaquinol 9 [cytoplasm] + NAD+ [cytoplasm]
   Note: Included by getModelFromHomology

580. NADH dehydrogenase (menaquinone-9 & 3 protons), EC 1.6.5.3
   4 H+ [cytoplasm] + Menaquinone 9 [cytoplasm] + NADH [cytoplasm] → 3 H+ [extracellular] + Menaquinol 9 [cytoplasm] + NAD+ [cytoplasm]
   Note: Included by getModelFromHomology

581. NADH dehydrogenase (menaquinone-9 & 3 protons), EC 1.6.5.3
   4 H+ [cytoplasm] + Menaquinone 9 [cytoplasm] + NADH [cytoplasm] → 3 H+ [extracellular] + Menaquinol 9 [cytoplasm] + NAD+ [cytoplasm]
   Note: Included by getModelFromHomology

582. NADH dehydrogenase (menaquinone-9 & 3 protons), EC 1.6.5.3
   4 H+ [cytoplasm] + Menaquinone 9 [cytoplasm] + NADH [cytoplasm] → 3 H+ [extracellular] + Menaquinol 9 [cytoplasm] + NAD+ [cytoplasm]
   Note: Included by getModelFromHomology

583. NADH dehydrogenase (menaquinone-9 & 3 protons), EC 1.6.5.3
   4 H+ [cytoplasm] + Menaquinone 9 [cytoplasm] + NADH [cytoplasm] → 3 H+ [extracellular] + Menaquinol 9 [cytoplasm] + NAD+ [cytoplasm]
   Note: Included by getModelFromHomology

584. NADH dehydrogenase (menaquinone-9 & 3 protons), EC 1.6.5.3
   4 H+ [cytoplasm] + Menaquinone 9 [cytoplasm] + NADH [cytoplasm] → 3 H+ [extracellular] + Menaquinol 9 [cytoplasm] + NAD+ [cytoplasm]
   Note: Included by getModelFromHomology

585. NADH dehydrogenase (menaquinone-9 & 3 protons), EC 1.6.5.3
   4 H+ [cytoplasm] + Menaquinone 9 [cytoplasm] + NADH [cytoplasm] → 3 H+ [extracellular] + Menaquinol 9 [cytoplasm] + NAD+ [cytoplasm]
   Note: Included by getModelFromHomology

586. NADH dehydrogenase (menaquinone-9 & 3 protons), EC 1.6.5.3
   4 H+ [cytoplasm] + Menaquinone 9 [cytoplasm] + NADH [cytoplasm] → 3 H+ [extracellular] + Menaquinol 9 [cytoplasm] + NAD+ [cytoplasm]
   Note: Included by getModelFromHomology

587. NADH dehydrogenase (menaquinone-9 & 3 protons), EC 1.6.5.3
   4 H+ [cytoplasm] + Menaquinone 9 [cytoplasm] + NADH [cytoplasm] → 3 H+ [extracellular] + Menaquinol 9 [cytoplasm] + NAD+ [cytoplasm]
   Note: Included by getModelFromHomology

588. NADH dehydrogenase (menaquinone-9 & 3 protons), EC 1.6.5.3
   4 H+ [cytoplasm] + Menaquinone 9 [cytoplasm] + NADH [cytoplasm] → 3 H+ [extracellular] + Menaquinol 9 [cytoplasm] + NAD+ [cytoplasm]
   Note: Included by getModelFromHomology

589. NADH dehydrogenase (menaquinone-9 & 3 protons), EC 1.6.5.3
   4 H+ [cytoplasm] + Menaquinone 9 [cytoplasm] + NADH [cytoplasm] → 3 H+ [extracellular] + Menaquinol 9 [cytoplasm] + NAD+ [cytoplasm]
   Note: Included by getModelFromHomology

590. NADH dehydrogenase (menaquinone-9 & 3 protons), EC 1.6.5.3
   4 H+ [cytoplasm] + Menaquinone 9 [cytoplasm] + NADH [cytoplasm] → 3 H+ [extracellular] + Menaquinol 9 [cytoplasm] + NAD+ [cytoplasm]
   Note: Included by getModelFromHomology

591. NADH dehydrogenase (menaquinone-9 & 3 protons), EC 1.6.5.3
   4 H+ [cytoplasm] + Menaquinone 9 [cytoplasm] + NADH [cytoplasm] → 3 H+ [extracellular] + Menaquinol 9 [cytoplasm] + NAD+ [cytoplasm]
   Note: Included by getModelFromHomology

592. NADH dehydrogenase (menaquinone-9 & 3 protons), EC 1.6.5.3
   4 H+ [cytoplasm] + Menaquinone 9 [cytoplasm] + NADH [cytoplasm] → 3 H+ [extracellular] + Menaquinol 9 [cytoplasm] + NAD+ [cytoplasm]
   Note: Included by getModelFromHomology

593. NADH dehydrogenase (menaquinone-9 & 3 protons), EC 1.6.5.3
   4 H+ [cytoplasm] + Menaquinone 9 [cytoplasm] + NADH [cytoplasm] → 3 H+ [extracellular] + Menaquinol 9 [cytoplasm] + NAD+ [cytoplasm]
   Note: Included by getModelFromHomology

594. NADH dehydrogenase (menaquinone-9 & 3 protons), EC 1.6.5.3
   4 H+ [cytoplasm] + Menaquinone 9 [cytoplasm] + NADH [cytoplasm] → 3 H+ [extracellular] + Menaquinol 9 [cytoplasm] + NAD+ [cytoplasm]
   Note: Included by getModelFromHomology

595. NADH dehydrogenase (menaquinone-9 & 3 protons), EC 1.6.5.3
   4 H+ [cytoplasm] + Menaquinone 9 [cytoplasm] + NADH [cytoplasm] → 3 H+ [extracellular] + Menaquinol 9 [cytoplasm] + NAD+ [cytoplasm]
   Note: Included by getModelFromHomology

596. NADH dehydrogenase (menaquinone-9 & 3 protons), EC 1.6.5.3
   4 H+ [cytoplasm] + Menaquinone 9 [cytoplasm] + NADH [cytoplasm] → 3 H+ [extracellular] + Menaquinol 9 [cytoplasm] + NAD+ [cytoplasm]
   Note: Included by getModelFromHomology

597. NADH dehydrogenase (menaquinone-9 & 3 protons), EC 1.6.5.3
   4 H+ [cytoplasm] + Menaquinone 9 [cytoplasm] + NADH [cytoplasm] → 3 H+ [extracellular] + Menaquinol 9 [cytoplasm] + NAD+ [cytoplasm]
   Note: Included by getModelFromHomology

598. NADH dehydrogenase (menaquinone-9 & 3 protons), EC 1.6.5.3
   4 H+ [cytoplasm] + Menaquinone 9 [cytoplasm] + NADH [cytoplasm] → 3 H+ [extracellular] + Menaquinol 9 [cytoplasm] + NAD+ [cytoplasm]
   Note: Included by getModelFromHomology

599. NADH dehydrogenase (menaquinone-9 & 3 protons), EC 1.6.5.3
   4 H+ [cytoplasm] + Menaquinone 9 [cytoplasm] + NADH [cytoplasm] → 3 H+ [extracellular] + Menaquinol 9 [cytoplasm] + NAD+ [cytoplasm]
   Note: Included by getModelFromHomology

600. NADH dehydrogenase (menaquinone-9 & 3 protons), EC 1.6.5.3
   4 H+ [cytoplasm] + Menaquinone 9 [cytoplasm] + NADH [cytoplasm] → 3 H+ [extracellular] + Menaquinol 9 [cytoplasm] + NAD+ [cytoplasm]
   Note: Included by getModelFromHomology

601. NADH dehydrogenase (menaquinone-9 & 3 protons), EC 1.6.5.3
   4 H+ [cytoplasm] + Menaquinone 9 [cytoplasm] + NADH [cytoplasm] → 3 H+ [extracellular] + Menaquinol 9 [cytoplasm] + NAD+ [cytoplasm]
   Note: Included by getModelFromHomology

602. NADH dehydrogenase (menaquinone-9 & 3 protons), EC 1.6.5.3
   4 H+ [cytoplasm] + Menaquinone 9 [cytoplasm] + NADH [cytoplasm] → 3 H+ [extracellular] + Menaquinol 9 [cytoplasm] + NAD+ [cytoplasm]
   Note: Included by getModelFromHomology

603. NADH dehydrogenase (menaquinone-9 & 3 protons), EC 1.6.5.3
   4 H+ [cytoplasm] + Menaquinone 9 [cytoplasm] + NADH [cytoplasm] → 3 H+ [extracellular] + Menaquinol 9 [cytoplasm] + NAD+ [cytoplasm]
   Note: Included by getModelFromHomology

604. NADH dehydrogenase (menaquinone-9 & 3 protons), EC 1.6.5.3
   4 H+ [cytoplasm] + Menaquinone 9 [cytoplasm] + NADH [cytoplasm] → 3 H+ [extracellular] + Menaquinol 9 [cytoplasm] + NAD+ [cytoplasm]
   Note: Included by getModelFromHomology

605. NADH dehydrogenase (menaquinone-9 & 3 protons), EC 1.6.5.3
   4 H+ [cytoplasm] + Menaquinone 9 [cytoplasm] + NADH [cytoplasm] → 3 H+ [extracellular] + Menaquinol 9 [cytoplasm] + NAD+ [cytoplasm]
   Note: Included by getModelFromHomology

606. NADH dehydrogenase (menaquinone-9 & 3 protons), EC 1.6.5.3
   4 H+ [cytoplasm] + Menaquinone 9 [cytoplasm] + NADH [cytoplasm] → 3 H+ [extracellular] + Menaquinol 9 [cytoplasm] + NAD+ [cytoplasm]
   Note: Included by getModelFromHomology

607. NADH dehydrogenase (menaquinone-9 & 3 protons), EC 1.6.5.3
   4 H+ [cytoplasm] + Menaquinone 9 [cytoplasm] + NADH [cytoplasm] → 3 H+ [extracellular] + Menaquinol 9 [cytoplasm] + NAD+ [cytoplasm]
   Note: Included by getModelFromHomology

608. NADH dehydrogenase (menaquinone-9 & 3 protons), EC 1.6.5.3
   4 H+ [cytoplasm] + Menaquinone 9 [cytoplasm] + NADH [cytoplasm] → 3 H+ [extracellular] + Menaquinol 9 [cytoplasm] + NAD+ [cytoplasm]
   Note: Included by getModelFromHomology

609. NADH dehydrogenase (menaquinone-9 & 3 protons), EC 1.6.5.3
   4 H+ [cytoplasm] + Menaquinone 9 [cytoplasm] + NADH [cytoplasm] → 3 H+ [extracellular] + Menaquinol 9 [cytoplasm] + NAD+ [cytoplasm]
   Note: Included by getModelFromHomology

610. NADH dehydrogenase (menaquinone-9 & 3 protons), EC 1.6.5.3
   4 H+ [cytoplasm] + Menaquinone 9 [cytoplasm] + NADH [cytoplasm] → 3 H+ [extracellular] + Menaquinol 9 [cytoplasm] + NAD+ [cytoplasm]
   Note: Included by getModelFromHomology

611. NADH dehydrogenase (menaquinone-9 & 3 protons), EC 1.6.5.3
   4 H+ [cytoplasm] + Menaquinone 9 [cytoplasm] + NADH [cytoplasm] → 3 H+ [extracellular] + Menaquinol 9 [cytoplasm] + NAD+ [cytoplasm]
   Note: Included by getModelFromHomology

612. NADH dehydrogenase (menaquinone-9 & 3 protons), EC 1.6.5.3
   4 H+ [cytoplasm] + Menaquinone 9 [cytoplasm] + NADH [cytoplasm] → 3 H+ [extracellular] + Menaquinol 9 [cytoplasm] + NAD+ [cytoplasm]
   Note: Included by getModelFromHomology

613. NADH dehydrogenase (menaquinone-9 & 3 protons), EC 1.6.5.3
   4 H+ [cytoplasm] + Menaquinone 9 [cytoplasm] + NADH [cytoplasm] → 3 H+ [extracellular] + Menaquinol 9 [cytoplasm] + NAD+ [cytoplasm]
   Note: Included by getModelFromHomology